Propanoate metabolism - Azoarcus sp. CIB
KEGG pathway azi00640
Organism: Azoarcus sp. CIB (Prokaryotes > Bacteria > Betaproteobacteria > Azoarcus)
Derived from the reference map by orthology, which does not show that the pathway is active here.
Class: Metabolism > Carbohydrate metabolism

Propanoyl-CoA metabolism, propanoyl-CoA => succinyl-CoA (module M00741, partly present):
(1) Propanoyl-CoA => (S)-Methylmalonyl-CoA. ATP + Propanoyl-CoA + HCO3- <=> ADP + Orthophosphate + (S)-Methylmalonyl-CoA (R01859, EC 6.4.1.3). Catalysed by propionyl-CoA carboxylase alpha subunit: AzCIB_4089; propionyl-CoA carboxylase beta subunit: AzCIB_4090.
(2) (S)-Methylmalonyl-CoA <=> (R)-Methylmalonyl-CoA. Reaction R02765. No gene is listed for this step.
(3) (R)-Methylmalonyl-CoA <=> Succinyl-CoA (R00833, EC 5.4.99.2). Catalysed by methylmalonyl-CoA mutase: AzCIB_4092; methylmalonyl-CoA mutase, N-terminal domain: AzCIB_1787; methylmalonyl-CoA mutase, C-terminal domain: AzCIB_1786.

Further reactions:
- Propanoyl-CoA <=> Propenoyl-CoA. Electron-transferring flavoprotein + Propanoyl-CoA <=> Reduced electron-transferring flavoprotein + Propenoyl-CoA (R04432, EC 1.3.8.1). Catalysed by butyryl-CoA dehydrogenase: AzCIB_0430.
- Propenoyl-CoA <=> 3-Hydroxypropionyl-CoA. 3-Hydroxypropionyl-CoA <=> Propenoyl-CoA + H2O (R03045, EC 4.2.1.17). Catalysed by enoyl-CoA hydratase: AzCIB_0640, AzCIB_1939, AzCIB_2914; 3-hydroxyacyl-CoA dehydrogenase / enoyl-CoA hydratase / 3-hydroxybutyryl-CoA epimerase: AzCIB_4204; 3-hydroxyacyl-CoA dehydrogenase / enoyl-CoA hydratase / 3-hydroxybutyryl-CoA epimerase / enoyl-CoA isomerase: AzCIB_2517.
- 3-Oxopropanoate => Acetyl-CoA. 3-Oxopropanoate + CoA + NAD+ <=> Acetyl-CoA + CO2 + NADH + H+ (R00705, EC 1.2.1.18, 1.2.1.27). Catalysed by malonate-semialdehyde dehydrogenase (acetylating) / methylmalonate-semialdehyde dehydrogenase: AzCIB_0356.
- 3-Oxopropanoate => Acetyl-CoA. 3-Oxopropanoate + CoA + NADP+ <=> Acetyl-CoA + CO2 + NADPH + H+ (R00706, EC 1.2.1.18). Catalysed by malonate-semialdehyde dehydrogenase (acetylating) / methylmalonate-semialdehyde dehydrogenase: AzCIB_0356.
- (Z)-But-2-ene-1,2,3-tricarboxylate <=> (2S,3R)-3-Hydroxybutane-1,2,3-tricarboxylate. (2S,3R)-3-Hydroxybutane-1,2,3-tricarboxylate <=> (Z)-But-2-ene-1,2,3-tricarboxylate + H2O (R04425, EC 4.2.1.99). Catalysed by aconitate hydratase 2 / 2-methylisocitrate dehydratase: AzCIB_2919.
- Propanoyl-CoA <=> Propionyladenylate. Propionyladenylate + CoA <=> AMP + Propanoyl-CoA (R00926, EC 6.2.1.1, 6.2.1.17). Catalysed by acetyl-CoA synthetase: AzCIB_1325, AzCIB_0750, AzCIB_1014, AzCIB_3999; propionyl-CoA synthetase: AzCIB_3361.
- Propionyladenylate <=> Propanoate. ATP + Propanoate <=> Diphosphate + Propionyladenylate (R01354, EC 6.2.1.1, 6.2.1.17). Catalysed by acetyl-CoA synthetase: AzCIB_1325, AzCIB_0750, AzCIB_1014, AzCIB_3999; propionyl-CoA synthetase: AzCIB_3361.
- Propanoyl phosphate <=> Propanoyl-CoA. Propanoyl-CoA + Orthophosphate <=> Propanoyl phosphate + CoA (R00921, EC 2.3.1.8). Catalysed by phosphate acetyltransferase: AzCIB_3482, AzCIB_4157.
- Thiamin diphosphate + 2-Oxobutanoate => 2-(alpha-Hydroxypropyl)thiamine diphosphate. 2-Oxobutanoate + Thiamin diphosphate <=> 2-(alpha-Hydroxypropyl)thiamine diphosphate + CO2 (R10996, EC 1.2.4.4). Catalysed by 2-oxoisovalerate dehydrogenase E1 component subunit alpha: AzCIB_1927; 2-oxoisovalerate dehydrogenase E1 component subunit beta: AzCIB_1928.
- 2-(alpha-Hydroxypropyl)thiamine diphosphate + Enzyme N6-(lipoyl)lysine <=> Enzyme N6-(S-propyldihydrolipoyl)lysine + Thiamin diphosphate (R10997, EC 1.2.4.4). Catalysed by 2-oxoisovalerate dehydrogenase E1 component subunit alpha: AzCIB_1927; 2-oxoisovalerate dehydrogenase E1 component subunit beta: AzCIB_1928.
- Enzyme N6-(S-propyldihydrolipoyl)lysine => Enzyme N6-(dihydrolipoyl)lysine + Propanoyl-CoA. Propanoyl-CoA + Enzyme N6-(dihydrolipoyl)lysine <=> CoA + Enzyme N6-(S-propyldihydrolipoyl)lysine (R10998, EC 2.3.1.168). Catalysed by 2-oxoisovalerate dehydrogenase E2 component (dihydrolipoyl transacylase): AzCIB_1929.
- Enzyme N6-(dihydrolipoyl)lysine => Enzyme N6-(lipoyl)lysine. Enzyme N6-(dihydrolipoyl)lysine + NAD+ <=> Enzyme N6-(lipoyl)lysine + NADH + H+ (R07618, EC 1.8.1.4). Catalysed by dihydrolipoyl dehydrogenase: AzCIB_1862, AzCIB_0982, AzCIB_2286.
- Propanoate <=> Propanoyl phosphate. ATP + Propanoate <=> ADP + Propanoyl phosphate (R01353, EC 2.7.2.1). Catalysed by acetate kinase: AzCIB_4158.
- Propenoyl-CoA => Propanoyl-CoA. Propanoyl-CoA + NADP+ <=> Propenoyl-CoA + NADPH + H+ (R00919, EC 1.3.1.-). Catalysed by acrylyl-CoA reductase (NADPH): AzCIB_3363.
- 3-Oxopropanoate <=> beta-Alanine. L-Alanine + 3-Oxopropanoate <=> Pyruvate + beta-Alanine (R00907, EC 2.6.1.18). Catalysed by beta-alanine--pyruvate transaminase: AzCIB_0357.
- Acetyl-CoA => Malonyl-CoA. ATP + Acetyl-CoA + HCO3- <=> ADP + Orthophosphate + Malonyl-CoA (R00742, EC 6.4.1.2). Catalysed by acetyl-CoA carboxylase, biotin carboxylase subunit: AzCIB_3809; acetyl-CoA carboxylase carboxyl transferase subunit alpha: AzCIB_3759; acetyl-CoA carboxylase carboxyl transferase subunit beta: AzCIB_3034; acetyl-CoA carboxylase biotin carboxyl carrier protein: AzCIB_3808.
- Malonyl-CoA => Acetyl-CoA. Malonyl-CoA <=> Acetyl-CoA + CO2 (R00233, EC 4.1.1.9). Catalysed by malonyl-CoA decarboxylase: AzCIB_3928.
- (S)-Methylmalonate semialdehyde => Propanoyl-CoA. (S)-Methylmalonate semialdehyde + CoA + NAD+ <=> Propanoyl-CoA + CO2 + NADH + H+ (R00935, EC 1.2.1.27). Catalysed by malonate-semialdehyde dehydrogenase (acetylating) / methylmalonate-semialdehyde dehydrogenase: AzCIB_0356.
- Succinate <=> Succinyl-CoA. ATP + Succinate + CoA <=> ADP + Orthophosphate + Succinyl-CoA (R00405, EC 6.2.1.5). Catalysed by succinyl-CoA synthetase alpha subunit: AzCIB_0673; succinyl-CoA synthetase beta subunit: AzCIB_0672.

Compounds on the reference map, across all species:
Acetyl-CoA; Succinate; Thiamin diphosphate; Malonyl-CoA; Succinyl-CoA; beta-Alanine; Propanoyl-CoA; 2-Oxobutanoate; Glycerone phosphate; Propanoate; (S)-Lactate; 3-Oxopropanoate; (S)-Lactaldehyde; Propanal; Acrylic acid; Methylglyoxal; Propane-1,2-diol; (S)-Methylmalonyl-CoA; Propynoate; Lactoyl-CoA; Propenoyl-CoA; 3-Hydroxypropanoate; (R)-Methylmalonyl-CoA; Methylmalonate; 2-Methylcitrate; beta-Alanyl-CoA; Propanoyl phosphate; (Z)-But-2-ene-1,2,3-tricarboxylate; (2S,3R)-3-Hydroxybutane-1,2,3-tricarboxylate; Hydroxyacetone; 3-Hydroxypropionyl-CoA; Propane-1-ol; Propionyladenylate; 2-Hydroxybutanoic acid; 3-Oxopropionyl-CoA; (S)-Methylmalonate semialdehyde; Enzyme N6-(lipoyl)lysine; Enzyme N6-(dihydrolipoyl)lysine; 2-(alpha-Hydroxypropyl)thiamine diphosphate; Enzyme N6-(S-propyldihydrolipoyl)lysine; 2-Methyl-trans-aconitate

Related pathways:
- Glycolysis / Gluconeogenesis; Citrate cycle (TCA cycle); Glycine, serine and threonine metabolism; Cysteine and methionine metabolism; Valine, leucine and isoleucine degradation; beta-Alanine metabolism; Pyruvate metabolism; C5-Branched dibasic acid metabolism; Pantothenate and CoA biosynthesis
